One subsystem of Lactobacillus plantarum strain RI-139 (Tjmoutinho/Lactobacillus), a genome-scale metabolic model of Lactiplantibacillus plantarum: 4 reactions and 6 genes.
The model file names no subsystems; reactions are grouped by the subsystem or pathway that their identifiers have in BiGG, VMH, KEGG or MetaCyc, so a group may be only a fragment of its pathway.

reaction | equation | compartment | EC | gene rule | PMID
Sedoheptulose 1,7-bisphosphate D-glyceraldehyde-3-phosphate-lyase | Sedoheptulose 1,7-bisphosphate <-> Glycerone-phosphate + D-Erythrose4-phosphate | cytosol | 4.1.2.-, 4.1.2.13 | 1590_._377_._peg_._951 | -
D-Fructose 6-phosphate:D-glyceraldehyde-3-phosphate glycolaldehyde transferase | D-fructose-6-phosphate + Glyceraldehyde3-phosphate <-> D-Xylulose5-phosphate + D-Erythrose4-phosphate | cytosol | 2.2.1.1 | 1590_._377_._peg_._1779 or 1590_._377_._peg_._807 | -
Sedoheptulose 1,7-bisphosphate 1-phosphohydrolase | H2O + Sedoheptulose 1,7-bisphosphate -> Phosphate + Sedoheptulose7-phosphate | cytosol | 3.1.3.11, 3.1.3.37 | 1590_._377_._peg_._570 | -
D-fructose-6-phosphate D-erythrose-4-phosphate-lyase (adding phosphate; acetyl-phosphate-forming) | Phosphate + D-fructose-6-phosphate -> H2O + Acetylphosphate + D-Erythrose4-phosphate | cytosol | 4.1.2.22 | 1590_._377_._peg_._1401 or 1590_._377_._peg_._795 | -

Subsystem: Carbon fixation in photosynthetic organisms